Cardiolipin Biosynthesis CL(i-12:0/13:0/i-20:0/a-25:0) (SMP0670267)

Organism: Rattus norvegicus
Category: Metabolite Pathway / Metabolic
Propagated by homology from SMP0228286

Summary
Cardiolipin (CL) is an important component of the inner mitochondrial membrane where it constitutes about 20% of the total lipid composition. It is essential for the optimal function of numerous enzymes that are involved in mitochondrial energy metabolism (Wikipedia). Cardiolipin biosynthesis occurs mainly in the mitochondria, but there also exists an alternative synthesis route for CDP-diacylglycerol that takes place in the endoplasmic reticulum. This second route may supplement this pathway. All membrane-localized enzymes are coloured dark green in the image. First, dihydroxyacetone phosphate (or glycerone phosphate) from glycolysis is used by the cytosolic enzyme glycerol-3-phosphate dehydrogenase [NAD(+)] to synthesize sn-glycerol 3-phosphate. Second, the mitochondrial outer membrane enzyme glycerol-3-phosphate acyltransferase esterifies an acyl-group to the sn-1 position of sn-glycerol 3-phosphate to form 1-acyl-sn-glycerol 3-phosphate (lysophosphatidic acid or LPA). Third, the enzyme 1-acyl-sn-glycerol-3-phosphate acyltransferase converts LPA into phosphatidic acid (PA or 1,2-diacyl-sn-glycerol 3-phosphate) by esterifying an acyl-group to the sn-2 position of the glycerol backbone. PA is then transferred to the inner mitochondrial membrane to continue cardiolipin synthesis. Fourth, magnesium-dependent phosphatidate cytidylyltransferase catalyzes the conversion of PA into CDP-diacylglycerol. Fifth, CDP-diacylglycerol--glycerol-3-phosphate 3-phosphatidyltransferase synthesizes phosphatidylglycerophosphate (PGP). Sixth, phosphatidylglycerophosphatase and protein-tyrosine phosphatase dephosphorylates PGP to form phosphatidylglycerol (PG). Last, cardiolipin synthase catalyzes the synthesis of cardiolipin by transferring a phosphatidyl group from a second CDP-diacylglycerol to PG. It requires a divalent metal cation cofactor.

References
PMID 15057822, PMID 22673903, PMID 15489334, PMID 15632090